AGORA2 Bacillus cereus BAG6X1 2, a genome-scale metabolic model of Bacillus cereus BAG6X1 2: subsystems with one or two reactions

1. 4-oxalocrotonate tautomerase, EC 5.3.2.6
   2-Hydroxymuconate <=> 4-Oxalocrotonate  (cytosol)
   Genes: WP_002118672.1 or IEQ_RS22205 or IEQ_RS09010
2. 4-carboxymuconolactone decarboxylase, EC 4.1.1.44
   2-Carboxy-2,5-dihydro-5-oxofuran-2-acetate + proton => 5-Oxo-4,5-dihydrofuran-2-acetate + Carbon dioxide  (cytosol)
   Genes: WP_002117122.1
Subsystem: Benzoate degradation

1. D-Arginine:2-oxoglutarate aminotransferase
   2-Oxocarboxylate + D-arginine <=> 5-Guanidino-2-oxopentanoate + D-Amino acid + proton  (cytosol)
   Genes: WP_002119018.1 or WP_002123929.1
2. D-Ornithine:2-oxoglutarate aminotransferase
   2-Oxocarboxylate + D-ornithinium(1+) <=> 5-amino-2-oxopentanoic acid + D-Amino acid + proton  (cytosol)
   Genes: WP_002119018.1 or WP_002123929.1
Subsystem: D-Arginine and D-ornithine metabolism

1. (3S)-3-Hydroxyacyl-CoA:NAD+ oxidoreductase
   (Hydroxymethylphenyl)succinyl-CoA + Nicotinamide adenine dinucleotide <=> Benzoylsuccinyl-CoA + proton + Nicotinamide adenine dinucleotide - reduced  (cytosol)
   Genes: IEQ_RS23810 or WP_002124204.1
2. 4-Carboxymethyl-4-methylbut-2-en-1,4-olide methylmutase
   4-Methylmuconolactone <=> 3-Methylmuconolactone  (cytosol)
   Genes: WP_000839367.1
Subsystem: Toluene degradation

1. 3-Hydroxypropionyl-CoA hydro-lyase
   3-hydroxypropanoyl-CoA(4-) <=> Water + acryloyl-CoA(4-)  (cytosol)
   Genes: WP_002122656.1 or IEQ_RS19470 or WP_002122972.1 or WP_002122865.1 or WP_002116574.1 or WP_002120235.1
2. 3-Hydroxypropionyl-CoA Synthatase
   3-hydroxypropanoyl-CoA(4-) + ADP + hydrogenphosphate <=> 3-hydroxypropionate + ATP + Coenzyme A  (cytosol)
   Genes: IEQ_RS10215 or WP_033711824.1
Subsystem: Carbon fixation pathways in prokaryotes

1. 2-Aminobut-2-enoate aminohydrolase (spontaneous)
   2-Aminobut-2-enoate + Water <=> 2-Oxobutanoate + Ammonium  (cytosol)
   Genes: WP_002120614.1
Subsystem: Glycine, serine and threonine metabolism

1. acetyl-CoA:pseudotropine O-acetyltransferase
   Acetyl-CoA + Pseudotropine <=> Acetylpseudotropine + Coenzyme A  (cytosol)
   Genes: WP_002122403.1 or IEQ_RS17825
2. acyl-CoA:pseudotropine O-acyltransferase
   Acyl coenzyme A + Pseudotropine <=> Coenzyme A + proton + O-Acylpseudotropine  (cytosol)
   Genes: IEQ_RS17825 or WP_002122403.1
Subsystem: Tropane, piperidine and pyridine alkaloid biosynthesis

1. 2 aminoethylphosphonate pyruvate transaminase, EC 2.6.1.37
   (2-Aminoethyl)phosphonate + Pyruvate => L-alanine + Phosphonoacetaldehyde  (cytosol)
   Genes: IEQ_RS05705
Subsystem: Phosphonate and phosphinate metabolism

1. 17-O-acetylnorajmaline:NADP+ oxidoreductase
   17-O-Acetylnorajmaline + Nicotinamide adenine dinucleotide phosphate <=> 1,2-Dihydrovomilenine + 2 proton + Nicotinamide adenine dinucleotide phosphate - reduced  (cytosol)
   Genes: WP_002118826.1 or WP_002117500.1
Subsystem: Indole alkaloid biosynthesis

1. biuret amidohydrolase
   Biuret + Water <=> Allophanate + Ammonium  (cytosol)
   Genes: IEQ_RS16870 or IEQ_RS16330 or WP_002122023.1 or WP_002014496.1
2. Biuret amidohydrolase
   Biuret + Water + proton <=> Carbon dioxide + Ammonium + Urea  (cytosol)
   Genes: WP_002122023.1 or WP_002014496.1 or IEQ_RS16330 or IEQ_RS16870
Subsystem: Atrazine degradation

1. (3S)-citryl-CoA oxaloacetate-lyase (acetyl-CoA-forming)
   (3S)-Citryl-CoA <=> Acetyl-CoA + proton + Oxaloacetate  (cytosol)
   Genes: IEQ_RS25695
Subsystem: C5-branched dibasic acid metabolism

1. Cytochrome Cbb3 oxidase (Ubiquinol), EC 1.10.3.10
   4 proton [cytosol] + 0.5 O2 [cytosol] + Ubiquinol-8 [cytosol] => Water [cytosol] + 4 proton [extracellular space] + Ubiquinone-8 [cytosol]
   Genes: 1053195.3.3418_8.peg or 1053195.3.3419_7.peg or 1053195.3.3420_6.peg or 1053195.3.3421_5.peg
2. Inorganic Diphosphatase, EC 3.6.1.1
   Water + Diphosphate => proton + 2 hydrogenphosphate  (cytosol)
   Genes: WP_002119989.1 or IEQ_RS11950
Subsystem: Oxidative phosphorylation

1. 2,3-Dimethylmalate pyruvate-lyase
   2,3-Dimethylmalate <=> Propionate + Pyruvate  (cytosol)
   Genes: WP_000963893.1
Subsystem: Nicotine degradation

1. glutamyl-tRNA reductase, EC 1.2.1.70
   L-Glutamyl-tRNA(Glu) + proton + Nicotinamide adenine dinucleotide phosphate - reduced => L-Glutamate 1-semialdehyde + Nicotinamide adenine dinucleotide phosphate + tRNA (Glu)  (cytosol)
   Genes: WP_002112063.1 or IEQ_RS19260
2. Glutamyl-tRNA synthetase, EC 6.1.1.17
   ATP + L-glutamate + tRNA (Glu) => AMP + L-Glutamyl-tRNA(Glu) + Diphosphate  (cytosol)
   Genes: IEQ_RS00055
Subsystem: tRNA Charging

1. D-glycero-D-manno-heptose 1,7-bisphosphate phosphatase, EC 3.1.3.82, 3.1.3.83
   D-Glycero-D-manno-heptose 1,7-bisphosphate + Water => D-Glycero-D-manno-heptose 1-phosphate + hydrogenphosphate  (cytosol)
   Genes: IEQ_RS09565
2. 3-deoxy-manno-octulosonate cytidylyltransferase, EC 2.7.7.38
   CTP + 3-Deoxy-D-manno-2-octulosonate => CMP-3-deoxy-D-manno-octulosonate + Diphosphate  (cytosol)
   Genes: WP_002121765.1 or IEQ_RS16100
Subsystem: Lipopolysaccharide biosynthesis

1. Glutathione Peroxidase, EC 1.11.1.9
   5(S)-HPETE(1-) + 2 Reduced glutathione => 5(S)-HETE + Oxidized glutathione + Water  (cytosol)
   Genes: WP_002118779.1
Subsystem: Arachidonic acid metabolism

1. isochorismatase, EC 3.3.2.1
   Water + Isochorismate => 2,3-Dihydro-2,3-dihydroxybenzoate + Pyruvate  (cytosol)
   Genes: IEQ_RS18250 or WP_002117828.1 or WP_002123535.1 or WP_002120213.1 or IEQ_RS01240 or WP_002115620.1 or IEQ_RS07055 or WP_002117402.1 or IEQ_RS12560 or IEQ_RS12565 or WP_002119028.1
2. Isochorismate pyruvate-lyase (salicylate-forming), EC 4.1.99.-
   Isochorismate => Pyruvate + Salicylic acid, o-Hydroxybenzoic acid  (cytosol)
   Genes: IEQ_RS18015 or WP_002122466.1
Subsystem: Biosynthesis of siderophore group nonribosomal peptides

1. 3-Sulfoalanine Carboxy-Lyase, EC 4.1.1.15, 4.1.1.29
   L-cysteate(1-) + proton => Carbon dioxide + Taurine  (cytosol)
   Genes: WP_002122003.1 or IEQ_RS16805 or WP_002124502.1
2. L-arginine:taurine amidinotransferase
   L-arginine + Taurine <=> Ornithine + Taurocyamine  (cytosol)
   Genes: IEQ_RS02760 or IEQ_RS14330
Subsystem: Taurine and hypotaurine metabolism

1. [Protein]-L-serine epimerase
   Protein serine <=> [Protein]-D-serine  (cytosol)
   Genes: WP_033712046.1 or WP_002116500.1 or WP_002203870.1 or IEQ_RS25085 or IEQ_RS03625 or IEQ_RS19345
2. ATP:protein-L-histidine N(pi)-phosphotransferase
   ATP + Protein histidine => ADP + proton + Protein N-pros-phosphohistidine  (cytosol)
   Genes: IEQ_RS20035 or WP_002123027.1
Subsystem: Histone phosphorylation

1. cis-2-Methyl-5-isopropylhexa-2,5-dienal dehydrogenase
   cis-2-Methyl-5-isopropylhexa-2,5-dienal + Water + Nicotinamide adenine dinucleotide <=> cis-2-Methyl-5-isopropylhexa-2,5-dienoic acid + 2 proton + Nicotinamide adenine dinucleotide - reduced  (cytosol)
   Genes: WP_002121729.1 or WP_002119416.1 or IEQ_RS15995 or IEQ_RS10535
2. trans-2-Methyl-5-isopropylhexa-2,5-dienal dehydrogenase
   Water + Nicotinamide adenine dinucleotide + trans-2-Methyl-5-isopropylhexa-2,5-dienal <=> 2 proton + Nicotinamide adenine dinucleotide - reduced + trans-2-Methyl-5-isopropylhexa-2,5-dienoic acid  (cytosol)
   Genes: IEQ_RS10535 or IEQ_RS15995 or WP_002121729.1 or WP_002119416.1
Subsystem: Limonene and pinene degradation

1. N-Methyl-2-oxoglutaramate methylamidohydrolase
   Water + N-Methyl-2-oxoglutaramate <=> 2-Oxoglutarate + methylammonium  (cytosol)
   Genes: WP_002122532.1 or WP_002116580.1 or WP_002118631.1
Subsystem: Primary amine metabolism

1. Spore photoproduct lyase (EC 4.1.99.-)
   2-Methylnaphthalene + Fumarate => Naphthyl-2-methyl-succinic acid  (cytosol)
   Genes: WP_002122466.1 or IEQ_RS18015
2. Acetyl-CoA:acetoacetyl-CoA transferase, alpha subunit (EC 2.8.3.8), EC 2.8.3.-
   Naphthyl-2-methyl-succinic acid + Succinyl-CoA <=> Naphthyl-2-methyl-succinyl-CoA + Succinate  (cytosol)
   Genes: IEQ_RS09830 and IEQ_RS09835
Subsystem: Naphthalene degradation

1. (Z)-phenylacetaldehyde-oxime hydro-lyase
   (Z)-Phenylacetaldehyde oxime <=> Benzyl cyanide + Water  (cytosol)
   Genes: IEQ_RS09040 or IEQ_RS00825 or WP_002115506.1 or WP_002118687.1
Subsystem: Cyanoamino acid metabolism

1. phosphonoacetaldehyde hydrolase, EC 3.11.1.1
   Water + Phosphonoacetaldehyde => Acetaldehyde + hydrogenphosphate  (cytosol)
   Genes: WP_002117327.1 or IEQ_RS05700
Subsystem: Aminophosphonate metabolism

1. Palmitoyl Coenzyme A Hydrolase
   choloyl-CoA(4-) + Water => Cholate + Coenzyme A + proton  (cytosol)
   Genes: IEQ_RS10215 or WP_033711824.1
2. Alcohol Dehydrogenase Bile Acid Biosynthesis
   Nicotinamide adenine dinucleotide + 5beta-cholestane-3alpha,7alpha,26-triol <=> proton + Nicotinamide adenine dinucleotide - reduced + 3alpha,7alpha-dihydroxy-5beta-cholestan-26-al  (cytosol)
   Genes: IEQ_RS09730 or WP_002119789.1 or WP_002118938.1 or WP_002116693.1 or IEQ_RS18790 or IEQ_RS11400 or WP_002121163.1
Subsystem: Bile acid synthesis

1. RE1944, EC 2.3.1.65
   ATP + Lipoate <=> lipoyl-AMP(1-) + Diphosphate  (cytosol)
   Genes: IEQ_RS04565
Subsystem: Lipoate metabolism

1. Sedoheptulose 1,7-bisphosphate 1-phosphohydrolase
   Water + Sedoheptulose 1,7-bisphosphate => hydrogenphosphate + Sedoheptulose 7-phosphate  (cytosol)
   Genes: WP_002117479.1
Subsystem: Carbon fixation in photosynthetic organisms

1. S-Adenosyl-L-methionine:unsaturated-phospholipid methyltransferase
   S-Adenosyl-L-methionine + Phospholipid olefinic fatty acid <=> S-Adenosyl-L-homocysteine + proton + Phospholipid methylene fatty acid  (cytosol)
   Genes: IEQ_RS06660
Subsystem: Isoquinoline alkaloid biosynthesis

1. triphosphoribosyl-dephospho-CoA synthase
   ATP + Dephospho-CoA + proton <=> Adenine + 2-(5-triphosphoribosyl)-3-dephospho-CoA  (cytosol)
   Genes: WP_000517536.1 or IEQ_RS16455 or IEQ_RS22495
2. Peptide-methionine thioredoxin-disulfide S-oxidoreductase
   Water + Peptide-L-methionine + Oxidized thioredoxin <=> Peptide-L-methionine (R)-S-oxide + Reduced thioredoxin  (cytosol)
   Genes: IEQ_RS21925
Subsystem: Others